Pathway: Degradation of aromatic compounds - Polystyrenella longa
KEGG pathway plon01220
Organism: Polystyrenella longa (Prokaryotes > Bacteria > Planctomycetota > Polystyrenella)
Projected from a reference pathway through KEGG orthologs, so not all of it need apply to this organism.
Only part of this genome's gene assignments is listed here.
Class: Pathway map

[Reactions]
  trans-Cinnamate => cis-3-(3-Carboxyethenyl)-3,5-cyclohexadiene-1,2-diol. trans-Cinnamate + Oxygen + NADH + H+ <=> cis-3-(3-Carboxyethenyl)-3,5-cyclohexadiene-1,2-diol + NAD+ (R06783, EC 1.14.12.19). Catalysed by 3-phenylpropionate/trans-cinnamate dioxygenase ferredoxin component: hcaC_2 (Pla110_16990).
  3,4-Dihydroxybenzoate => 3-Carboxy-cis,cis-muconate. 3,4-Dihydroxybenzoate + Oxygen <=> 3-Carboxy-cis,cis-muconate (R01631, EC 1.13.11.3). Catalysed by protocatechuate 3,4-dioxygenase, beta subunit: pcaG (Pla110_27240).
  Phenol => 4-Hydroxybenzoate. 4-Hydroxybenzoate <=> Phenol + CO2 (R01238, EC 4.1.1.61). Catalysed by flavin prenyltransferase: Pla110_12670.
  epsilon-Caprolactone => 6-Hydroxyhexanoic acid. epsilon-Caprolactone + H2O <=> 6-Hydroxyhexanoic acid (R03751, EC 3.1.1.17). Catalysed by gluconolactonase: gnl_1 (Pla110_05460), gnl_2 (Pla110_21160), gnl_3 (Pla110_36050).
  Phenylpropanoate => cis-3-(Carboxy-ethyl)-3,5-cyclo-hexadiene-1,2-diol. Phenylpropanoate + Oxygen + NADH + H+ <=> cis-3-(Carboxy-ethyl)-3,5-cyclo-hexadiene-1,2-diol + NAD+ (R06782, EC 1.14.12.19). Catalysed by 3-phenylpropionate/trans-cinnamate dioxygenase ferredoxin component: hcaC_2.
